# Metabolic pathways - Brachybacterium halotolerans subsp. kimchii (part 4 of 6)
KEGG pathway bhh01100
Organism: Brachybacterium halotolerans subsp. kimchii (Prokaryotes > Bacteria > Actinomycetota > Brachybacterium)
Derived from the reference map by orthology, which does not show that the pathway is active here.

## Further reactions
  Xylitol <=> D-Xylulose. Xylitol + NAD+ <=> D-Xylulose + NADH + H+ (R01896, EC 1.1.1.9). Catalysed by D-xylulose reductase: Bra3105_02415.
  D-Xylulose <=> D-Xylulose 5-phosphate. ATP + D-Xylulose <=> ADP + D-Xylulose 5-phosphate (R01639, EC 2.7.1.17). Catalysed by xylulokinase: Bra3105_09150, xylB (Bra3105_16585).
  trans-Cinnamate <=> cis-3-(3-Carboxyethenyl)-3,5-cyclohexadiene-1,2-diol. trans-Cinnamate + Oxygen + NADH + H+ <=> cis-3-(3-Carboxyethenyl)-3,5-cyclohexadiene-1,2-diol + NAD+ (R06783, EC 1.14.12.19). Catalysed by 3-phenylpropionate/trans-cinnamate dioxygenase ferredoxin reductase component: Bra3105_18195; 3-phenylpropionate/trans-cinnamate dioxygenase ferredoxin component: Bra3105_03025.
  (3S)-3-Hydroxyadipyl-CoA <=> 3-Oxoadipyl-CoA. (3S)-3-Hydroxyadipyl-CoA + NAD+ <=> 3-Oxoadipyl-CoA + NADH + H+ (R06941, EC 1.1.1.157). Catalysed by 3-hydroxybutyryl-CoA dehydrogenase: Bra3105_11665.
  Coproporphyrin III <=> Fe-coproporphyrin III. Fe-coproporphyrin III + 2 H+ <=> Coproporphyrin III + Fe2+ (R11329, EC 4.99.1.9). Catalysed by protoporphyrin/coproporphyrin ferrochelatase: Bra3105_07785, Bra3105_08355.
  L-Leucine <=> 4-Methyl-2-oxopentanoate. L-Leucine + 2-Oxoglutarate <=> 4-Methyl-2-oxopentanoate + L-Glutamate (R01090, EC 2.6.1.42). Catalysed by branched-chain amino acid aminotransferase: Bra3105_01005.
  4-Methyl-2-oxopentanoate + Thiamin diphosphate <=> 3-Methyl-1-hydroxybutyl-ThPP + CO2 (R07601, EC 1.2.4.4). Catalysed by 2-oxoisovalerate dehydrogenase E1 component subunit alpha: Bra3105_07140; 2-oxoisovalerate dehydrogenase E1 component subunit beta: Bra3105_07135.
  3-Methyl-1-hydroxybutyl-ThPP + Enzyme N6-(lipoyl)lysine <=> [Dihydrolipoyllysine-residue (2-methylpropanoyl)transferase] S-(3-methylbutanoyl)dihydrolipoyllysine + Thiamin diphosphate (R07602, EC 1.2.4.4). Catalysed by 2-oxoisovalerate dehydrogenase E1 component subunit alpha: Bra3105_07140; 2-oxoisovalerate dehydrogenase E1 component subunit beta: Bra3105_07135.
  [Dihydrolipoyllysine-residue (2-methylpropanoyl)transferase] S-(3-methylbutanoyl)dihydrolipoyllysine <=> 3-Methylbutanoyl-CoA + Enzyme N6-(dihydrolipoyl)lysine. 3-Methylbutanoyl-CoA + Enzyme N6-(dihydrolipoyl)lysine <=> CoA + [Dihydrolipoyllysine-residue (2-methylpropanoyl)transferase] S-(3-methylbutanoyl)dihydrolipoyllysine (R04097, EC 2.3.1.168). Catalysed by 2-oxoisovalerate dehydrogenase E2 component (dihydrolipoyl transacylase): Bra3105_07130.
  L-Galactose <=> L-Galactono-1,4-lactone. L-Galactose + NAD+ <=> L-Galactono-1,4-lactone + NADH + H+ (R07675, EC 1.1.1.122). Catalysed by D-threo-aldose 1-dehydrogenase: Bra3105_12205.
  2-C-Methyl-D-erythritol 4-phosphate <=> 4-(Cytidine 5'-diphospho)-2-C-methyl-D-erythritol. 2-C-Methyl-D-erythritol 4-phosphate + CTP <=> 4-(Cytidine 5'-diphospho)-2-C-methyl-D-erythritol + Diphosphate (R05633, EC 2.7.7.60). Catalysed by 2-C-methyl-D-erythritol 4-phosphate cytidylyltransferase: Bra3105_07590.
  Oxaloacetate <=> L-Aspartate. L-Aspartate + 2-Oxoglutarate <=> Oxaloacetate + L-Glutamate (R00355, EC 2.6.1.1). Catalysed by aspartate aminotransferase: Bra3105_15800.
  Pyruvate <=> L-Alanine. L-Alanine + 2-Oxoglutarate <=> Pyruvate + L-Glutamate (R00258, EC 2.6.1.2). Catalysed by alanine-synthesizing transaminase: Bra3105_07880.
  (6Z,9Z,12Z,15Z,18Z,21Z)-Tetracosahexaenoyl-CoA => (2E,6Z,9Z,12Z,15Z,18Z,21Z)-Tetracosaheptaenoyl-CoA. (6Z,9Z,12Z,15Z,18Z,21Z)-Tetracosahexaenoyl-CoA + Oxygen <=> (2E,6Z,9Z,12Z,15Z,18Z,21Z)-Tetracosaheptaenoyl-CoA + Hydrogen peroxide (R07934, EC 1.3.3.6). Catalysed by acyl-CoA oxidase: Bra3105_16085.
  (6Z,9Z,12Z,15Z,18Z)-Tetracosapentaenoyl-CoA => (2E,6Z,9Z,12Z,15Z,18Z)-Tetracosahexaenoyl-CoA. (6Z,9Z,12Z,15Z,18Z)-Tetracosapentaenoyl-CoA + Oxygen <=> (2E,6Z,9Z,12Z,15Z,18Z)-Tetracosahexaenoyl-CoA + Hydrogen peroxide (R07950, EC 1.3.3.6). Catalysed by acyl-CoA oxidase: Bra3105_16085.
  N-Acetyl-L-citrulline <=> L-Citrulline. N-Acetyl-L-citrulline + H2O <=> Acetate + L-Citrulline (R09107, EC 3.5.1.16). Catalysed by acetylornithine deacetylase: Bra3105_10065.
  Anthraniloyl-CoA <=> 2-Methylquinolin-4-ol. Anthraniloyl-CoA + 2 Malonyl-CoA <=> 2-Methylquinolin-4-ol + 3 CO2 + 3 CoA (R12049, EC 2.3.1.-). Catalysed by acyl carrier protein: Bra3105_01910.
  Indoleglycerol phosphate <=> Indole. Indoleglycerol phosphate <=> Indole + D-Glyceraldehyde 3-phosphate (R02340, EC 4.2.1.20). Catalysed by tryptophan synthase alpha chain: trpA; tryptophan synthase beta chain: trpB.
  D-4'-Phosphopantothenate <=> (R)-4'-Phosphopantothenoyl-L-cysteine. CTP + D-4'-Phosphopantothenate + L-Cysteine <=> CMP + Diphosphate + (R)-4'-Phosphopantothenoyl-L-cysteine (R04231, EC 6.3.2.5). Catalysed by phosphopantothenoylcysteine decarboxylase / phosphopantothenate---cysteine ligase: coaBC (Bra3105_02930).
  (R)-4'-Phosphopantothenoyl-L-cysteine <=> Pantetheine 4'-phosphate. (R)-4'-Phosphopantothenoyl-L-cysteine <=> Pantetheine 4'-phosphate + CO2 (R03269, EC 4.1.1.36). Catalysed by phosphopantothenoylcysteine decarboxylase / phosphopantothenate---cysteine ligase: coaBC.
  Pantetheine 4'-phosphate <=> Dephospho-CoA. ATP + Pantetheine 4'-phosphate <=> Diphosphate + Dephospho-CoA (R03035, EC 2.7.7.3). Catalysed by pantetheine-phosphate adenylyltransferase: coaD (Bra3105_01405).
  Acetate <=> Acetyl-CoA. ATP + Acetate + CoA <=> AMP + Diphosphate + Acetyl-CoA (R00235, EC 6.2.1.1). Catalysed by acetyl-CoA synthetase: acs (Bra3105_04090), acs (Bra3105_14770).
  L-Gulonate <=> L-Gulono-1,4-lactone. L-Gulono-1,4-lactone + H2O <=> L-Gulonate (R02933, EC 3.1.1.17). Catalysed by gluconolactonase: Bra3105_09195.
  2-Oxo-3-hydroxy-4-phosphobutanoate <=> O-Phospho-4-hydroxy-L-threonine. O-Phospho-4-hydroxy-L-threonine + 2-Oxoglutarate <=> 2-Oxo-3-hydroxy-4-phosphobutanoate + L-Glutamate (R05085, EC 2.6.1.52). Catalysed by phosphoserine aminotransferase: serC.
  Pyridoxine phosphate <=> Pyridoxal phosphate. Pyridoxine phosphate + Oxygen <=> Hydrogen peroxide + Pyridoxal phosphate (R00278, EC 1.4.3.5). Catalysed by pyridoxamine 5'-phosphate oxidase: pdxH (Bra3105_12635).
  L-4-Hydroxyphenylglycine + L-Arginine + L-Serine <=> Nocardicin G. 5 ATP + 3 L-4-Hydroxyphenylglycine + L-Arginine + L-Serine + H2O <=> 5 AMP + 5 Diphosphate + Nocardicin G + L-4-Hydroxyphenylglycyl-L-arginine (R10880). Catalysed by MbtH protein: Bra3105_16190.
  Thiamin monophosphate <=> Thiamine. Thiamin monophosphate + H2O <=> Thiamine + Orthophosphate (R02135, EC 3.1.3.100). Catalysed by ribosome biogenesis GTPase / thiamine phosphate phosphatase: rsgA (Bra3105_00495).
  2-trans,6-trans-Farnesal <=> Farnesoic acid. 2-trans,6-trans-Farnesal + NAD+ + H2O <=> Farnesoic acid + NADH + H+ (R08146, EC 1.2.1.3). Catalysed by aldehyde dehydrogenase (NAD+): Bra3105_11990.
  3-Ureidopropionate <=> beta-Alanine. 3-Ureidopropionate + H2O <=> beta-Alanine + CO2 + Ammonia (R00905, EC 3.5.1.6). Catalysed by beta-ureidopropionase / N-carbamoyl-L-amino-acid hydrolase: Bra3105_10520.
  (R)-3-Ureidoisobutyrate <=> (R)-3-Amino-2-methylpropanoate. (R)-3-Ureidoisobutyrate + H2O <=> (R)-3-Amino-2-methylpropanoate + CO2 + Ammonia (R04666, EC 3.5.1.6). Catalysed by beta-ureidopropionase / N-carbamoyl-L-amino-acid hydrolase: Bra3105_10520.
  Coenzyme F420-0 <=> Coenzyme F420-1. Coenzyme F420-0 + GTP + L-Glutamate <=> Coenzyme F420-1 + GDP + Orthophosphate (R09399, EC 6.3.2.31). Catalysed by dehydro coenzyme F420 reductase / coenzyme F420-0:L-glutamate ligase / coenzyme F420-1:gamma-L-glutamate ligase: cofE (Bra3105_17435).
  Coenzyme F420-1 <=> Coenzyme F420. Coenzyme F420-1 + GTP + L-Glutamate <=> Coenzyme F420 + GDP + Orthophosphate (R09400, EC 6.3.2.34). Catalysed by dehydro coenzyme F420 reductase / coenzyme F420-0:L-glutamate ligase / coenzyme F420-1:gamma-L-glutamate ligase: cofE.
  L-Threonine <=> 2-Oxobutanoate. L-Threonine <=> 2-Oxobutanoate + Ammonia (R00996, EC 4.3.1.19). Catalysed by threonine dehydratase: Bra3105_05740.
  (Gal)1 (GlcNAc)2 (S)1 <=> (Gal)1 (GlcNAc)1 (S)1. G13074 + H2O <=> G01391 + N-Acetyl-D-glucosamine (R07809, EC 3.2.1.52). Catalysed by hexosaminidase: Bra3105_07475.
  (Gal)1 (GlcNAc)2 (S)2 <=> (Gal)1 (GlcNAc)1 (S)1. G13073 + H2O <=> G01391 + N-Acetyl-D-glucosamine 6-sulfate (R07810, EC 3.2.1.52). Catalysed by hexosaminidase: Bra3105_07475.
  S-Ribosyl-L-homocysteine <=> L-Homocysteine. S-Ribosyl-L-homocysteine <=> (S)-4,5-Dihydroxypentane-2,3-dione + L-Homocysteine (R01291, EC 4.4.1.21). Catalysed by S-ribosylhomocysteine lyase: Bra3105_03785.
  Ammonia <=> L-Glutamine. ATP + L-Glutamate + Ammonia <=> ADP + Orthophosphate + L-Glutamine (R00253, EC 6.3.1.2). Catalysed by glutamine synthetase: Bra3105_02015, glnA (Bra3105_02065).
  Very-long-chain acyl-CoA <=> Very-long-chain alpha-carboxyacyl-CoA. ATP + Very-long-chain acyl-CoA + HCO3- <=> ADP + Orthophosphate + Very-long-chain alpha-carboxyacyl-CoA (R13256, EC 6.4.1.-). Catalysed by acetyl-CoA/propionyl-CoA/long-chain acyl-CoA carboxylase, biotin carboxylase, biotin carboxyl carrier protein: Bra3105_17220; propionyl-CoA/long-chain acyl-CoA carboxylase carboxyl transferase subunit: Bra3105_17240.
  L-Aspartate 4-semialdehyde <=> L-2,4-Diaminobutanoate. L-Glutamate + L-Aspartate 4-semialdehyde <=> 2-Oxoglutarate + L-2,4-Diaminobutanoate (R06977, EC 2.6.1.76). Catalysed by diaminobutyrate-2-oxoglutarate transaminase: Bra3105_06055.
  Propanoyl-CoA <=> Propenoyl-CoA. Propanoyl-CoA + Oxygen <=> Propenoyl-CoA + Hydrogen peroxide (R12356, EC 1.3.3.6). Catalysed by acyl-CoA oxidase: Bra3105_16085.
  3-Oxopropanoate <=> Acetyl-CoA. 3-Oxopropanoate + CoA + NAD+ <=> Acetyl-CoA + CO2 + NADH + H+ (R00705, EC 1.2.1.18, 1.2.1.27). Catalysed by malonate-semialdehyde dehydrogenase (acetylating) / methylmalonate-semialdehyde dehydrogenase: Bra3105_06970.
  3-Oxopropanoate <=> Acetyl-CoA. 3-Oxopropanoate + CoA + NADP+ <=> Acetyl-CoA + CO2 + NADPH + H+ (R00706, EC 1.2.1.18). Catalysed by malonate-semialdehyde dehydrogenase (acetylating) / methylmalonate-semialdehyde dehydrogenase: Bra3105_06970.
  Pantothenate <=> D-4'-Phosphopantothenate. ATP + Pantothenate <=> ADP + D-4'-Phosphopantothenate (R03018, EC 2.7.1.33). Catalysed by type I pantothenate kinase: coaA (Bra3105_16215).
  Ascorbate <=> L-Ascorbate 6-phosphate. Protein N(pi)-phospho-L-histidine + Ascorbate <=> Protein histidine + L-Ascorbate 6-phosphate (R07671, EC 2.7.1.194). Catalysed by ascorbate PTS system EIIA or EIIAB component: Bra3105_11965; ascorbate PTS system EIIC component: Bra3105_11960.
  L-Ribulose 5-phosphate <=> D-Xylulose 5-phosphate (R05850, EC 5.1.3.4). Catalysed by L-ribulose-5-phosphate 4-epimerase: Bra3105_12345.
  D-Galacturonate <=> D-Tagaturonate (R01983, EC 5.3.1.12). Catalysed by glucuronate isomerase: uxaC.
  L-Serine <=> Pyruvate. L-Serine <=> Pyruvate + Ammonia (R00220, EC 4.3.1.17, 4.3.1.19). Catalysed by L-serine dehydratase: Bra3105_04115; threonine dehydratase: Bra3105_05740.
  3-Aminopropanal <=> beta-Alanine. 3-Aminopropanal + NAD+ + H2O <=> beta-Alanine + NADH + H+ (R00904, EC 1.2.1.3). Catalysed by aldehyde dehydrogenase (NAD+): Bra3105_11990.
  UDP-2-acetamido-3-amino-2,3-dideoxy-alpha-D-glucuronate <=> UDP-2,3-diacetamido-2,3-dideoxy-alpha-D-glucuronate. Acetyl-CoA + UDP-2-acetamido-3-amino-2,3-dideoxy-alpha-D-glucuronate <=> CoA + UDP-2,3-diacetamido-2,3-dideoxy-alpha-D-glucuronate (R10100, EC 2.3.1.201). Catalysed by UDP-2-acetamido-3-amino-2,3-dideoxy-glucuronate N-acetyltransferase: Bra3105_17275.
  Decaprenol phosphate + UDP-N-acetyl-D-glucosamine <=> GlcNAc-pyrophosphoryldecaprenol. UDP-N-acetyl-D-glucosamine + Decaprenol phosphate <=> UMP + GlcNAc-pyrophosphoryldecaprenol (R12075, EC 2.7.8.35). Catalysed by UDP-GlcNAc:undecaprenyl-phosphate/decaprenyl-phosphate GlcNAc-1-phosphate transferase: Bra3105_00640.
  N4-Acetylaminobutanal <=> 4-Acetamidobutanoate. N4-Acetylaminobutanal + NAD+ + H2O <=> 4-Acetamidobutanoate + NADH + H+ (R05050, EC 1.2.1.3). Catalysed by aldehyde dehydrogenase (NAD+): Bra3105_11990.
  alpha-D-Galactose <=> alpha-D-Galactose 1-phosphate. ATP + alpha-D-Galactose <=> ADP + alpha-D-Galactose 1-phosphate (R01092, EC 2.7.1.6). Catalysed by galactokinase: galK (Bra3105_15790).
  1-Acyl-sn-glycerol 3-phosphate <=> Phosphatidate. Phosphatidate + CoA <=> 1-Acyl-sn-glycerol 3-phosphate + Acyl-CoA (R02241, EC 2.3.1.51). Catalysed by 1-acyl-sn-glycerol-3-phosphate acyltransferase: Bra3105_03260, Bra3105_06365.
  2,5-Dioxopentanoate <=> 2-Oxoglutarate. 2,5-Dioxopentanoate + NADP+ + H2O <=> 2-Oxoglutarate + NADPH + H+ (R00264, EC 1.2.1.3). Catalysed by aldehyde dehydrogenase (NAD+): Bra3105_11990.
  1,6-Anhydro-N-acetyl-beta-muramate <=> N-Acetylmuramic acid 6-phosphate. ATP + 1,6-Anhydro-N-acetyl-beta-muramate + H2O <=> ADP + N-Acetylmuramic acid 6-phosphate (R12755, EC 2.7.1.170). Catalysed by anhydro-N-acetylmuramic acid kinase: Bra3105_07075.
  Succinate semialdehyde <=> Succinate. Succinate semialdehyde + NAD+ + H2O <=> Succinate + NADH + H+ (R00713, EC 1.2.1.16). Catalysed by succinate-semialdehyde dehydrogenase / glutarate-semialdehyde dehydrogenase: Bra3105_06045, Bra3105_13020, Bra3105_13955.
  Succinate semialdehyde <=> Succinate. Succinate semialdehyde + NADP+ + H2O <=> Succinate + NADPH + H+ (R00714, EC 1.2.1.16, 1.2.1.79). Catalysed by succinate-semialdehyde dehydrogenase / glutarate-semialdehyde dehydrogenase: Bra3105_06045, Bra3105_13020, Bra3105_13955.
  Phosphatidate <=> CDP-diacylglycerol. CTP + Phosphatidate <=> Diphosphate + CDP-diacylglycerol (R01799, EC 2.7.7.41). Catalysed by phosphatidate cytidylyltransferase: Bra3105_05255.
  L-Ornithine <=> D-Ornithine (R00672, EC 5.1.1.10). Catalysed by amino-acid racemase: Bra3105_10290.
  L-Arogenate <=> L-Phenylalanine. L-Arogenate <=> L-Phenylalanine + H2O + CO2 (R00691, EC 4.2.1.51). Catalysed by prephenate dehydratase: pheA.
  UDP-glucose <=> UDP-6-sulfoquinovose. UDP-glucose + Sulfite <=> UDP-6-sulfoquinovose + H2O (R05775, EC 3.13.1.1). Catalysed by UDP-sulfoquinovose synthase: Bra3105_14740.
  UDP-N-acetyl-alpha-D-glucosamine <=> UDP-N-acetyl-D-mannosamine (R00420, EC 5.1.3.14). Catalysed by UDP-N-acetylglucosamine 2-epimerase (non-hydrolysing): wecB (Bra3105_17365).
  Hexadecanoic acid <=> Palmitoyl-CoA. ATP + Hexadecanoic acid + CoA <=> AMP + Palmitoyl-CoA + Diphosphate (R01280, EC 6.2.1.3). Catalysed by long-chain-fatty-acid---CoA ligase: Bra3105_03280.
  D-Ribose 5-phosphate <=> 5-Phospho-alpha-D-ribose 1-diphosphate. ATP + D-Ribose 5-phosphate <=> AMP + 5-Phospho-alpha-D-ribose 1-diphosphate (R01049, EC 2.7.6.1). Catalysed by ribose-phosphate pyrophosphokinase: Bra3105_03700.
  D-Ribose 5-phosphate + D-Glyceraldehyde 3-phosphate + L-Glutamine <=> Pyridoxal phosphate. D-Ribose 5-phosphate + D-Glyceraldehyde 3-phosphate + L-Glutamine <=> Pyridoxal phosphate + L-Glutamate + 3 H2O + Orthophosphate (R10089, EC 4.3.3.6). Catalysed by pyridoxal 5'-phosphate synthase pdxS subunit: pdxS (Bra3105_11255); pyridoxal 5'-phosphate synthase pdxT subunit: pdxT (Bra3105_11250).
  2-Oxoadipate <=> Glutaryl-CoA. 2-Oxoadipate + CoA + NAD+ <=> Glutaryl-CoA + CO2 + NADH + H+ (R01933, EC 1.2.1.-). Catalysed by dihydrolipoyl dehydrogenase: lpdA.
  Cadaverine <=> N-Hydroxycadaverine. Cadaverine + FADH2 + Oxygen <=> N-Hydroxycadaverine + FAD + H2O (R13598, EC 1.14.13.-). Catalysed by putrescine/cadaverine/1,3-diaminopropane N-hydroxylase: Bra3105_00935.
  Malonyl-[acyl-carrier protein] + Hexadecanoyl-[acp] <=> 3-Oxostearoyl-[acp]. Hexadecanoyl-[acp] + Malonyl-[acyl-carrier protein] <=> 3-Oxostearoyl-[acp] + Acyl-carrier protein + CO2 (R07762, EC 2.3.1.179). Catalysed by 3-oxoacyl-[acyl-carrier-protein] synthase II: Bra3105_01905.
  3-Oxostearoyl-[acp] <=> (3R)-3-Hydroxyoctadecanoyl-[acyl-carrier protein]. 3-Oxostearoyl-[acp] + NADPH + H+ <=> (3R)-3-Hydroxyoctadecanoyl-[acyl-carrier protein] + NADP+ (R07763, EC 1.1.1.100). Catalysed by 3-oxoacyl-[acyl-carrier protein] reductase: Bra3105_02355, Bra3105_16100, Bra3105_18150.
  Octanoic acid <=> [Lipoyl-carrier protein E2]-N6-octanoyl-L-lysine. ATP + Octanoic acid + Lipoyl-carrier protein E2 <=> [Lipoyl-carrier protein E2]-N6-octanoyl-L-lysine + AMP + Diphosphate (R12429, EC 6.3.1.20). Catalysed by lipoate---protein ligase: Bra3105_05525.
  Retinol <=> Retinal. Retinol + NAD+ <=> Retinal + NADH + H+ (R02124, EC 1.1.1.1). Catalysed by alcohol dehydrogenase: Bra3105_13025.
  CoA <=> Acyl-carrier protein. CoA + Apo-[acyl-carrier protein] <=> Adenosine 3',5'-bisphosphate + Acyl-carrier protein (R01625, EC 2.7.8.7). Catalysed by holo-[acyl-carrier protein] synthase: Bra3105_16225.
  Acetoacetyl-CoA <=> (S)-3-Hydroxybutanoyl-CoA. (S)-3-Hydroxybutanoyl-CoA + NADP+ <=> Acetoacetyl-CoA + NADPH + H+ (R01976, EC 1.1.1.157). Catalysed by 3-hydroxybutyryl-CoA dehydrogenase: Bra3105_11665.
  Propanoyl-CoA <=> Propanoyl phosphate. Propanoyl-CoA + Orthophosphate <=> Propanoyl phosphate + CoA (R00921, EC 2.3.1.8). Catalysed by phosphate acetyltransferase: pta.
  Propanoyl-CoA <=> Enzyme N6-(S-propyldihydrolipoyl)lysine. Propanoyl-CoA + Enzyme N6-(dihydrolipoyl)lysine <=> CoA + Enzyme N6-(S-propyldihydrolipoyl)lysine (R10998, EC 2.3.1.168). Catalysed by 2-oxoisovalerate dehydrogenase E2 component (dihydrolipoyl transacylase): Bra3105_07130.
  Fumarate <=> L-Aspartate. L-Aspartate <=> Fumarate + Ammonia (R00490, EC 4.3.1.1). Catalysed by aspartate ammonia-lyase: aspA (Bra3105_15765).
  L-Glutamate <=> L-Glutamine. L-Glutamine + H2O <=> L-Glutamate + Ammonia (R00256, EC 3.5.1.2, 6.3.5.5). Catalysed by glutaminase: glsA (Bra3105_11875), Bra3105_12925, glsA (Bra3105_14275); carbamoyl-phosphate synthase large subunit: carB; carbamoyl-phosphate synthase small subunit: carA; phosphoribosylformylglycinamidine synthase subunit PurQ / glutaminase: purQ.
  L-Glutamate <=> D-Glutamate (R00260, EC 5.1.1.3). Catalysed by glutamate racemase: murI (Bra3105_18090).
  2-Oxoglutarate <=> L-Glutamate. 2 L-Glutamate + NADP+ <=> L-Glutamine + 2-Oxoglutarate + NADPH + H+ (R00114, EC 1.4.1.13). Catalysed by glutamate synthase (NADPH) large chain: gltB; glutamate synthase (NADPH) small chain: Bra3105_02870.
  L-Glutamate <=> (S)-1-Pyrroline-5-carboxylate. (S)-1-Pyrroline-5-carboxylate + NAD+ + 2 H2O <=> L-Glutamate + NADH + H+ (R00707, EC 1.2.1.88). Catalysed by RHH-type transcriptional regulator, proline utilization regulon repressor / proline dehydrogenase / delta 1-pyrroline-5-carboxylate dehydrogenase: Bra3105_01630.
  (4R)-4-Hydroxy-2-oxoglutarate <=> L-erythro-4-Hydroxyglutamate. L-erythro-4-Hydroxyglutamate + 2-Oxoglutarate <=> (4R)-4-Hydroxy-2-oxoglutarate + L-Glutamate (R05052, EC 2.6.1.1). Catalysed by aspartate aminotransferase: Bra3105_15800.
  L-erythro-4-Hydroxyglutamate <=> L-1-Pyrroline-3-hydroxy-5-carboxylate. L-1-Pyrroline-3-hydroxy-5-carboxylate + NAD+ + 2 H2O <=> L-erythro-4-Hydroxyglutamate + NADH + H+ (R04444, EC 1.2.1.88). Catalysed by RHH-type transcriptional regulator, proline utilization regulon repressor / proline dehydrogenase / delta 1-pyrroline-5-carboxylate dehydrogenase: Bra3105_01630.
  L-erythro-4-Hydroxyglutamate <=> L-1-Pyrroline-3-hydroxy-5-carboxylate. L-1-Pyrroline-3-hydroxy-5-carboxylate + NADP+ + 2 H2O <=> L-erythro-4-Hydroxyglutamate + NADPH + H+ (R04445, EC 1.2.1.88). Catalysed by RHH-type transcriptional regulator, proline utilization regulon repressor / proline dehydrogenase / delta 1-pyrroline-5-carboxylate dehydrogenase: Bra3105_01630.
  L-erythro-4-Hydroxyglutamate <=> L-4-Hydroxyglutamate semialdehyde. L-erythro-4-Hydroxyglutamate + NADH + H+ <=> L-4-Hydroxyglutamate semialdehyde + NAD+ + H2O (R05051, EC 1.2.1.88). Catalysed by RHH-type transcriptional regulator, proline utilization regulon repressor / proline dehydrogenase / delta 1-pyrroline-5-carboxylate dehydrogenase: Bra3105_01630.
  Glyoxylate <=> Glycolate. Glycolate + Acceptor <=> Glyoxylate + Reduced acceptor (R00476, EC 1.1.99.14). Catalysed by glycolate dehydrogenase FAD-linked subunit: Bra3105_14950.
  Pyridoxine <=> Pyridoxine phosphate. ATP + Pyridoxine <=> ADP + Pyridoxine phosphate (R01909, EC 2.7.1.35). Catalysed by pyridoxine kinase: Bra3105_09255.
  Glycine <=> L-2-Amino-3-oxobutanoic acid. Acetyl-CoA + Glycine <=> CoA + L-2-Amino-3-oxobutanoic acid (R00371, EC 2.3.1.29). Catalysed by glycine C-acetyltransferase: Bra3105_18005.
  L-Threonine <=> L-2-Amino-3-oxobutanoic acid. L-Threonine + NAD+ <=> L-2-Amino-3-oxobutanoic acid + NADH + H+ (R01465, EC 1.1.1.103). Catalysed by threonine 3-dehydrogenase: tdh (Bra3105_18010).
  Pyruvate <=> (S)-Lactate. (S)-Lactate + 2 Ferricytochrome c <=> Pyruvate + 2 Ferrocytochrome c + 2 H+ (R00196, EC 1.1.2.3). Catalysed by L-lactate dehydrogenase (cytochrome): Bra3105_10025, Bra3105_11680.
  Acetate <=> Acetyl adenylate. ATP + Acetate <=> Diphosphate + Acetyl adenylate (R00316, EC 6.2.1.1). Catalysed by acetyl-CoA synthetase: acs.
  Acetyl adenylate <=> Acetyl-CoA. Acetyl adenylate + CoA <=> AMP + Acetyl-CoA (R00236, EC 6.2.1.1). Catalysed by acetyl-CoA synthetase: acs.
  Acetaldehyde <=> Acetate. Acetaldehyde + NAD+ + H2O <=> Acetate + NADH + H+ (R00710, EC 1.2.1.3). Catalysed by aldehyde dehydrogenase (NAD+): Bra3105_11990.
  Acetaldehyde <=> Acetate. Acetaldehyde + NADP+ + H2O <=> Acetate + NADPH + H+ (R00711, EC 1.2.1.-). Catalysed by aldehyde dehydrogenase: Bra3105_08770.
  Acetyl phosphate <=> Acetate. Acetyl phosphate + H2O <=> Acetate + Orthophosphate (R00317, EC 3.6.1.7). Catalysed by acylphosphatase: Bra3105_16760.
  Pyruvate <=> Acetyl-CoA. Pyruvate + CoA + NAD+ <=> Acetyl-CoA + CO2 + NADH + H+ (R00209, EC 1.2.1.104). Catalysed by pyruvate dehydrogenase E1 component: aceE (Bra3105_01930); dihydrolipoyl dehydrogenase: lpdA; pyruvate dehydrogenase E2 component (dihydrolipoyllysine-residue acetyltransferase): sucB (Bra3105_02095).
  Pyruvate <=> (S)-Lactate. (S)-Lactate + NAD+ <=> Pyruvate + NADH + H+ (R00703, EC 1.1.1.27). Catalysed by L-lactate dehydrogenase: Bra3105_07060.
  Pyruvate <=> (R)-Lactate. (R)-Lactate + NAD+ <=> Pyruvate + NADH + H+ (R00704, EC 1.1.1.28). Catalysed by D-lactate dehydrogenase (quinone): dld (Bra3105_02045), dld (Bra3105_11575).
  Pyruvate <=> L-Cysteine. L-Cysteine + H2O <=> Hydrogen sulfide + Pyruvate + Ammonia (R00782, EC 4.4.1.13). Catalysed by cysteine-S-conjugate beta-lyase: Bra3105_15105; cysteine-S-conjugate beta-lyase: Bra3105_12820.
  L-Cystine <=> Thiocysteine. L-Cystine + H2O <=> Pyruvate + Ammonia + Thiocysteine (R02408, EC 4.4.1.13). Catalysed by cysteine-S-conjugate beta-lyase: Bra3105_15105; cysteine-S-conjugate beta-lyase: Bra3105_12820.
  L-Cysteate <=> 3-Sulfopyruvate. L-Cysteate + 2-Oxoglutarate <=> 3-Sulfopyruvate + L-Glutamate (R02433, EC 2.6.1.1). Catalysed by aspartate aminotransferase: Bra3105_15800.
  D-Alanine <=> D-Alanyl-D-alanine. ATP + 2 D-Alanine <=> ADP + Orthophosphate + D-Alanyl-D-alanine (R01150, EC 6.3.2.4). Catalysed by D-alanine-D-alanine ligase: Bra3105_01185.
  Pyruvate <=> Mercaptopyruvate. Mercaptopyruvate + Thioredoxin <=> Hydrogen sulfide + Pyruvate + Thioredoxin disulfide (R03105, EC 2.8.1.2). Catalysed by thiosulfate/3-mercaptopyruvate sulfurtransferase: Bra3105_12775, Bra3105_14220.
  L-Cysteine <=> D-Cysteine (R00903, EC 5.1.1.10). Catalysed by amino-acid racemase: Bra3105_10290.
  D-Cysteine <=> Pyruvate. D-Cysteine + H2O <=> Hydrogen sulfide + Ammonia + Pyruvate (R01874, EC 4.4.1.15). Catalysed by D-cysteine desulfhydrase: Bra3105_09250.
  Pyruvate <=> Acetate. Pyruvate + Ubiquinone + H2O <=> Acetate + Ubiquinol + CO2 (R03145, EC 1.2.5.1). Catalysed by pyruvate dehydrogenase (quinone): Bra3105_09725.
  3-Sulfinylpyruvate <=> 3-Sulfino-L-alanine. 3-Sulfino-L-alanine + 2-Oxoglutarate <=> 3-Sulfinylpyruvate + L-Glutamate (R02619, EC 2.6.1.1). Catalysed by aspartate aminotransferase: Bra3105_15800.
  L-Cysteine + [Enzyme]-cysteine <=> [Enzyme]-S-sulfanylcysteine. [Enzyme]-cysteine + L-Cysteine <=> [Enzyme]-S-sulfanylcysteine + L-Alanine (R07460, EC 2.8.1.7). Catalysed by cysteine desulfurase: Bra3105_00765, Bra3105_12700.
  Pyruvate <=> (R)-Lactate. (R)-Lactate + Quinone <=> Pyruvate + Hydroquinone (R11591, EC 1.1.5.12). Catalysed by D-lactate dehydrogenase (quinone): dld.
  Mercaptopyruvate <=> L-Cysteine. L-Cysteine + 2-Oxoglutarate <=> Mercaptopyruvate + Glutamate (R00896, EC 2.6.1.1). Catalysed by aspartate aminotransferase: Bra3105_15800.
  Phosphoenolpyruvate <=> Pyruvate. Nucleoside triphosphate + Pyruvate <=> NDP + Phosphoenolpyruvate (R02320, EC 2.7.1.40). Catalysed by pyruvate kinase: pyk.
  Dehydro coenzyme F420-0 <=> Coenzyme F420-0. Coenzyme F420-0 + FMN <=> Dehydro coenzyme F420-0 + Reduced FMN (R12720, EC 1.3.8.17). Catalysed by dehydro coenzyme F420 reductase / coenzyme F420-0:L-glutamate ligase / coenzyme F420-1:gamma-L-glutamate ligase: cofE.
  Oxaloacetate <=> L-Aspartate. L-Aspartate + H2O + Oxygen <=> Oxaloacetate + Ammonia + Hydrogen peroxide (R00357, EC 1.4.3.16). Catalysed by L-aspartate oxidase: Bra3105_12690.
  2-Oxoglutarate <=> Succinyl-CoA. 2-Oxoglutarate + CoA + NAD+ <=> Succinyl-CoA + CO2 + NADH + H+ (R08549, EC 1.2.1.105). Catalysed by dihydrolipoyl dehydrogenase: lpdA; multifunctional 2-oxoglutarate metabolism enzyme: Bra3105_00525.
  D-Glutamate <=> D-Glutamine. D-Glutamine + H2O <=> D-Glutamate + Ammonia (R01579, EC 3.5.1.2). Catalysed by glutaminase: glsA, Bra3105_12925; phosphoribosylformylglycinamidine synthase subunit PurQ / glutaminase: purQ.
  L-Glutamine <=> D-Glutamine (R00579, EC 5.1.1.10). Catalysed by amino-acid racemase: Bra3105_10290.
  2-Hydroxy-6-oxoocta-2,4,7-trienoate <=> 3-Vinylcatechol. 3-Vinylcatechol + Oxygen <=> 2-Hydroxy-6-oxoocta-2,4,7-trienoate (R05404, EC 1.13.11.2). Catalysed by catechol 2,3-dioxygenase: Bra3105_11275.
  (S)-Methylmalonate semialdehyde <=> Propanoyl-CoA. (S)-Methylmalonate semialdehyde + CoA + NAD+ <=> Propanoyl-CoA + CO2 + NADH + H+ (R00935, EC 1.2.1.27). Catalysed by malonate-semialdehyde dehydrogenase (acetylating) / methylmalonate-semialdehyde dehydrogenase: Bra3105_06970.
  (S)-Methylmalonate semialdehyde <=> Methylmalonate. (S)-Methylmalonate semialdehyde + NAD+ + H2O <=> Methylmalonate + NADH + H+ (R03869, EC 1.2.1.3). Catalysed by aldehyde dehydrogenase (NAD+): Bra3105_11990.
  2-Methylpropanoyl-CoA <=> [Dihydrolipoyllysine-residue (2-methylpropanoyl)transferase] S-(2-methylpropanoyl)dihydrolipoyllysine. 2-Methylpropanoyl-CoA + Enzyme N6-(dihydrolipoyl)lysine <=> CoA + [Dihydrolipoyllysine-residue (2-methylpropanoyl)transferase] S-(2-methylpropanoyl)dihydrolipoyllysine (R02662, EC 2.3.1.168). Catalysed by 2-oxoisovalerate dehydrogenase E2 component (dihydrolipoyl transacylase): Bra3105_07130.
  Mandelonitrile <=> Prunasin. Prunasin + H2O <=> Mandelonitrile + D-Glucose (R02558, EC 3.2.1.21). Catalysed by beta-glucosidase: Bra3105_08905; beta-glucosidase: Bra3105_08660.
  Prunasin <=> Amygdalin. Prunasin + D-Glucose <=> Amygdalin + H2O (R02985, EC 3.2.1.21). Catalysed by beta-glucosidase: Bra3105_08905; beta-glucosidase: Bra3105_08660.
  Isoquercitrin <=> Rutin. Rutin + H2O <=> Isoquercitrin + beta-L-Rhamnose (R13063, EC 3.2.1.40). Catalysed by alpha-L-rhamnosidase: Bra3105_08990.
  Quercetin <=> Isoquercitrin. Isoquercitrin + H2O <=> Quercetin + beta-D-Glucose (R13065, EC 3.2.1.21). Catalysed by beta-glucosidase: Bra3105_08905; beta-glucosidase: Bra3105_08660.
  Itaconate <=> Itaconyl-CoA. ATP + Itaconate + CoA <=> ADP + Orthophosphate + Itaconyl-CoA (R02404, EC 6.2.1.5). Catalysed by succinyl-CoA synthetase alpha subunit: sucD; succinyl-CoA synthetase beta subunit: sucC.
  2-Deoxy-5-keto-D-gluconic acid 6-phosphate <=> 2-Deoxy-5-keto-D-gluconic acid. 2-Deoxy-5-keto-D-gluconic acid + ATP <=> 2-Deoxy-5-keto-D-gluconic acid 6-phosphate + ADP (R05661, EC 2.7.1.92). Catalysed by 5-dehydro-2-deoxygluconokinase: iolC (Bra3105_06945).
  D-Fructose 6-phosphate <=> D-Fructose 1,6-bisphosphate. Diphosphate + D-Fructose 6-phosphate <=> Orthophosphate + D-Fructose 1,6-bisphosphate (R00764, EC 2.7.1.90). Catalysed by diphosphate-dependent phosphofructokinase: Bra3105_00485.
  GTP <=> Guanosine 3'-diphosphate 5'-triphosphate. ATP + GTP <=> AMP + Guanosine 3'-diphosphate 5'-triphosphate (R00429, EC 2.7.6.5). Catalysed by GTP diphosphokinase / guanosine-3',5'-bis(diphosphate) 3'-diphosphatase: Bra3105_03410; GTP pyrophosphokinase: Bra3105_15675.
  Guanosine 3'-diphosphate 5'-triphosphate <=> Guanosine 3',5'-bis(diphosphate). Guanosine 3'-diphosphate 5'-triphosphate + H2O <=> Guanosine 3',5'-bis(diphosphate) + Orthophosphate (R03409, EC 3.6.1.11, 3.6.1.40). Catalysed by exopolyphosphatase / guanosine-5'-triphosphate,3'-diphosphate pyrophosphatase: Bra3105_03660.
  Guanosine 3',5'-bis(diphosphate) <=> GDP. Guanosine 3',5'-bis(diphosphate) + H2O <=> GDP + Diphosphate (R00336, EC 3.1.7.2). Catalysed by GTP diphosphokinase / guanosine-3',5'-bis(diphosphate) 3'-diphosphatase: Bra3105_03410.
  GDP <=> GTP. GTP + Pyruvate <=> GDP + Phosphoenolpyruvate (R00430, EC 2.7.1.40). Catalysed by pyruvate kinase: pyk.
